699035.5 (emmamglass/PATHGENN): Taurine and hypotaurine metabolism
Organism: Clostridioides difficile M120
3 reactions and 6 genes.
The model file names no subsystems; reactions are grouped by the subsystem or pathway that their identifiers have in BiGG, VMH, KEGG or MetaCyc, so a group may be only a fragment of its pathway.
Gene identifiers with a prefix, such as cdc:CD196_2524, appear to be sequence matches in KEGG and can belong to other species.

1. Acetyl-Coa:Phosphate Acetyltransferase (rxn34298_c), EC 2.3.1.8
   Phosphate + Acetyl-CoA ⇌ Acetylphosphate + CoA  (cytosol)
   Genes: cdc:CD196_2524 or pdc:CDIF630_02124 or rtg:NCTC13098_06494

2. Acetate Kinase (Ec:2.7.2.1) (rxn34299_c), EC 2.7.2.15
   ATP + Acetate ⇌ ADP + Acetylphosphate  (cytosol)
   Genes: cdf:CD630_11750

3. (5-L-Glutamyl)-Peptide:Taurine 5-Glutamyltransferase (rxn06025_c), EC 2.3.2.2
   Taurine + (5-L-Glutamyl)-peptide ⇌ 5-Glutamyl-taurine + Peptide  (cytosol)
   Genes: hpaz:K756_11830 or cdf:CD630_15340